A KEGG organism pathway
Organism: Pseudomonas sediminis (Prokaryotes > Bacteria > other Gammaproteobacteria > Pseudomonas) (part 9 of 9)
Genes are placed on KEGG's reference pathway by orthology. The organism may not use every step.

[Further reactions]
* 4-Carboxy-4-hydroxy-2-oxoadipate <=> Oxaloacetate. 4-Carboxy-4-hydroxy-2-oxoadipate <=> Oxaloacetate + Pyruvate (R00350, EC 4.1.3.17). Catalysed by 4-hydroxy-4-methyl-2-oxoglutarate aldolase: HNQ25_16230.
* 4-Hydroxy-2-oxoglutarate <=> Glyoxylate. 4-Hydroxy-2-oxoglutarate <=> Pyruvate + Glyoxylate (R00470, EC 4.1.3.42). Catalysed by 2-dehydro-3-deoxyphosphogluconate aldolase / (4S)-4-hydroxy-2-oxoglutarate aldolase: HNQ25_09010.
* L-Asparagine <=> L-Aspartate. L-Asparagine + H2O <=> L-Aspartate + Ammonia (R00485, EC 3.5.1.1). Catalysed by L-asparaginase: HNQ25_00880, HNQ25_08340.
* Formamide <=> Ammonia. Formamide + H2O <=> Formate + Ammonia (R00524, EC 3.5.1.49). Catalysed by formamidase: HNQ25_20215.
* L-Asparagine <=> L-Aspartate. ATP + L-Aspartate + L-Glutamine + H2O <=> AMP + Diphosphate + L-Asparagine + L-Glutamate (R00578, EC 6.3.5.4). Catalysed by asparagine synthase (glutamine-hydrolysing): HNQ25_09850.
* ITP <=> IMP. ITP + H2O <=> IMP + Diphosphate (R00720, EC 3.6.1.66). Catalysed by XTP/dITP diphosphohydrolase: rdgB; nucleoside triphosphate diphosphatase: mazG.
* ITP <=> IDP. ATP + IDP <=> ADP + ITP (R00722, EC 2.7.4.6). Catalysed by nucleoside-diphosphate kinase: ndk.
* Ethanol <=> Acetaldehyde. Ethanol + NADP+ <=> Acetaldehyde + NADPH + H+ (R00746, EC 1.1.1.2). Catalysed by alcohol/geraniol dehydrogenase (NADP+): HNQ25_05840.
* Ethanol <=> Acetaldehyde. Ethanol + NAD+ <=> Acetaldehyde + NADH + H+ (R00754, EC 1.1.1.1). Catalysed by S-(hydroxymethyl)glutathione dehydrogenase / alcohol dehydrogenase: HNQ25_09535; alcohol dehydrogenase, propanol-preferring: adhP.
* Mannitol <=> D-Fructose. Mannitol + NAD+ <=> D-Fructose + NADH + H+ (R00868, EC 1.1.1.67). Catalysed by mannitol 2-dehydrogenase: HNQ25_02235.
* ADP-ribose <=> D-Ribose 5-phosphate. ADP-ribose + H2O <=> AMP + D-Ribose 5-phosphate (R01054, EC 3.6.1.13, 3.6.1.-). Catalysed by ADP-ribose diphosphatase: HNQ25_21315; ADP compounds hydrolase: nudE (HNQ25_22415).
* 2-Oxosuccinamate <=> Oxaloacetate. 2-Oxosuccinamate + H2O <=> Oxaloacetate + Ammonia (R00348, EC 3.5.1.3). Catalysed by omega-amidase: HNQ25_07485.
* Acyl-[acyl-carrier protein] <=> trans-2,3-Dehydroacyl-[acyl-carrier protein]. Acyl-[acyl-carrier protein] + NADP+ <=> trans-2,3-Dehydroacyl-[acyl-carrier protein] + NADPH + H+ (R01404, EC 1.3.1.10). Catalysed by enoyl-[acyl-carrier protein] reductase I: HNQ25_11985.
* 5-Methylcytosine <=> Thymine. 5-Methylcytosine + H2O <=> Thymine + Ammonia (R01411, EC 3.5.4.1). Catalysed by cytosine/creatinine deaminase: HNQ25_05275, codA.
* Cob(I)alamin <=> Cobamide coenzyme. ATP + Cob(I)alamin <=> Triphosphate + Cobamide coenzyme (R01492, EC 2.5.1.17). Catalysed by cob(I)alamin adenosyltransferase: HNQ25_19570; cob(I)alamin adenosyltransferase: cobO.
* 2-Amino-2-deoxy-D-gluconate <=> 2-Dehydro-3-deoxy-D-gluconate. 2-Amino-2-deoxy-D-gluconate <=> 2-Dehydro-3-deoxy-D-gluconate + Ammonia (R01544, EC 4.3.1.9). Catalysed by glucosaminate ammonia-lyase: trxB (HNQ25_19360).
* Deoxycytidine <=> dCMP. dCMP + H2O <=> Deoxycytidine + Orthophosphate (R01664, EC 3.1.3.5). Catalysed by 5'-nucleotidase: HNQ25_12360; 5'/3'-nucleotidase: surE; 5'-nucleotidase / UDP-sugar diphosphatase: HNQ25_19245.
* Pyridoxal <=> Pyridoxamine. Pyridoxamine + H2O + Oxygen <=> Pyridoxal + Ammonia + Hydrogen peroxide (R01710, EC 1.4.3.5). Catalysed by pyridoxamine 5'-phosphate oxidase: pdxH.
* Pyridoxal <=> Pyridoxine. Pyridoxine + Oxygen <=> Pyridoxal + Hydrogen peroxide (R01711, EC 1.4.3.5). Catalysed by pyridoxamine 5'-phosphate oxidase: pdxH.
* (R)-S-Lactoylglutathione <=> (R)-Lactate. (R)-S-Lactoylglutathione + H2O <=> Glutathione + (R)-Lactate (R01736, EC 3.1.2.6). Catalysed by hydroxyacylglutathione hydrolase: HNQ25_06455, gloB (HNQ25_12025).
* O-Acetyl-L-homoserine <=> L-Homoserine. Acetyl-CoA + L-Homoserine <=> CoA + O-Acetyl-L-homoserine (R01776, EC 2.3.1.31). Catalysed by homoserine O-acetyltransferase/O-succinyltransferase: HNQ25_03885.
* Quinate <=> 3-Dehydroquinate. Quinate + NAD+ <=> 3-Dehydroquinate + NADH + H+ (R01872, EC 1.1.1.24). Catalysed by quinate/shikimate dehydrogenase (NAD+): HNQ25_05410.
* Imidazole-4-acetaldehyde <=> Imidazole-4-acetate. Imidazole-4-acetaldehyde + NAD+ + H2O <=> Imidazole-4-acetate + NADH + H+ (R04065, EC 1.2.1.3). Catalysed by aldehyde dehydrogenase (NAD+): HNQ25_03085, HNQ25_11290.
* Nicotinamide-beta-riboside <=> Nicotinamide D-ribonucleotide. Nicotinamide D-ribonucleotide + H2O <=> Nicotinamide-beta-riboside + Orthophosphate (R02323, EC 3.1.3.5). Catalysed by 5'-nucleotidase: HNQ25_12360; 5'/3'-nucleotidase: surE; 5'-nucleotidase / UDP-sugar diphosphatase: HNQ25_19245.
* Nicotinamide D-ribonucleotide <=> NAD+. NAD+ + H2O <=> AMP + Nicotinamide D-ribonucleotide (R00103, EC 3.6.1.22, 3.6.1.9). Catalysed by NAD+ diphosphatase: nudC; nucleoside triphosphate diphosphatase: mazG.
* Nicotinamide D-ribonucleotide <=> NAD+. ATP + Nicotinamide D-ribonucleotide <=> Diphosphate + NAD+ (R00137, EC 2.7.7.1, 2.7.7.18). Catalysed by nicotinate-nucleotide adenylyltransferase: nadD; HTH-type transcriptional regulator, transcriptional repressor of NAD biosynthesis genes: HNQ25_16675.
* Nicotinamide D-ribonucleotide <=> Nicotinate D-ribonucleotide. Nicotinamide D-ribonucleotide + H2O <=> Nicotinate D-ribonucleotide + Ammonia (R02322, EC 3.5.1.42). Catalysed by nicotinamide-nucleotide amidase: HNQ25_09595, HNQ25_12870.
* Nicotinamide-beta-riboside <=> Nicotinamide D-ribonucleotide. ATP + Nicotinamide-beta-riboside <=> ADP + Nicotinamide D-ribonucleotide (R02324, EC 2.7.1.22). Catalysed by HTH-type transcriptional regulator, transcriptional repressor of NAD biosynthesis genes: HNQ25_16675.
* 2,4-Diketo-3-deoxy-L-fuconate <=> (S)-Lactate. 2,4-Diketo-3-deoxy-L-fuconate + H2O <=> (S)-Lactate + Pyruvate (R10691, EC 3.7.1.26). Catalysed by 2,4-didehydro-3-deoxy-L-rhamnonate hydrolase: HNQ25_00360.
* Deoxyuridine <=> dUMP. dUMP + H2O <=> Deoxyuridine + Orthophosphate (R02102, EC 3.1.3.5). Catalysed by 5'-nucleotidase: HNQ25_12360; 5'/3'-nucleotidase: surE; 5'-nucleotidase / UDP-sugar diphosphatase: HNQ25_19245.
* (R)-Lactaldehyde <=> Methylglyoxal. (R)-Lactaldehyde + NAD+ <=> Methylglyoxal + NADH + H+ (R02527, EC 1.1.1.79). Catalysed by glyoxylate/hydroxypyruvate reductase: HNQ25_02940.
* (R)-S-Lactoylglutathione <=> Methylglyoxal. (R)-S-Lactoylglutathione <=> Glutathione + Methylglyoxal (R02530, EC 4.4.1.5). Catalysed by lactoylglutathione lyase: gloA (HNQ25_03605), gloA (HNQ25_17480).
* beta-D-Fructose 6-phosphate <=> alpha-D-Glucose 6-phosphate. alpha-D-Glucose 6-phosphate <=> beta-D-Fructose 6-phosphate (R02740, EC 5.3.1.9). Catalysed by glucose-6-phosphate isomerase: pgi.
* 3-Oxoacyl-[acyl-carrier protein] <=> (3R)-3-Hydroxyacyl-[acyl-carrier protein]. (3R)-3-Hydroxyacyl-[acyl-carrier protein] + NADP+ <=> 3-Oxoacyl-[acyl-carrier protein] + NADPH + H+ (R02767, EC 1.1.1.100). Catalysed by 3-oxoacyl-[acyl-carrier protein] reductase: HNQ25_06300, fabG, HNQ25_17195, HNQ25_20525.
* (3R)-3-Hydroxyacyl-[acyl-carrier protein] <=> trans-2,3-Dehydroacyl-[acyl-carrier protein]. (3R)-3-Hydroxyacyl-[acyl-carrier protein] <=> trans-2,3-Dehydroacyl-[acyl-carrier protein] + H2O (R10208, EC 4.2.1.59). Catalysed by 3-hydroxyacyl-[acyl-carrier protein] dehydratase / trans-2-decenoyl-[acyl-carrier protein] isomerase: fabA; 3-hydroxyacyl-[acyl-carrier-protein] dehydratase: fabZ.
* UDP-N-acetylmuramoyl-L-alanine <=> UDP-N-acetylmuramoyl-L-alanyl-D-glutamate. ATP + UDP-N-acetylmuramoyl-L-alanine + D-Glutamate <=> ADP + Orthophosphate + UDP-N-acetylmuramoyl-L-alanyl-D-glutamate (R02783, EC 6.3.2.9). Catalysed by UDP-N-acetylmuramoylalanine--D-glutamate ligase: HNQ25_19650.
* UDP-N-acetylmuramoyl-L-alanyl-gamma-D-glutamyl-L-lysine <=> UDPMurNAc(oyl-L-Ala-D-gamma-Glu-L-Lys-D-Ala-D-Ala). ATP + UDP-N-acetylmuramoyl-L-alanyl-gamma-D-glutamyl-L-lysine + D-Alanyl-D-alanine <=> ADP + Orthophosphate + UDPMurNAc(oyl-L-Ala-D-gamma-Glu-L-Lys-D-Ala-D-Ala) (R04573, EC 6.3.2.10). Catalysed by UDP-N-acetylmuramoyl-tripeptide--D-alanyl-D-alanine ligase: HNQ25_19660.
* UDPMurNAc(oyl-L-Ala-D-gamma-Glu-L-Lys-D-Ala-D-Ala) <=> MurAc(oyl-L-Ala-D-gamma-Glu-L-Lys-D-Ala-D-Ala)-diphospho-undecaprenol. UDPMurNAc(oyl-L-Ala-D-gamma-Glu-L-Lys-D-Ala-D-Ala) + di-trans,poly-cis-Undecaprenyl phosphate <=> UMP + MurAc(oyl-L-Ala-D-gamma-Glu-L-Lys-D-Ala-D-Ala)-diphospho-undecaprenol (R05629, EC 2.7.8.13). Catalysed by phospho-N-acetylmuramoyl-pentapeptide-transferase: HNQ25_19655.
* MurAc(oyl-L-Ala-D-gamma-Glu-L-Lys-D-Ala-D-Ala)-diphospho-undecaprenol <=> Undecaprenyl-diphospho-N-acetylmuramoyl-(N-acetylglucosamine)-L-alanyl-gamma-D-glutamyl-L-lysyl-D-alanyl-D-alanine. MurAc(oyl-L-Ala-D-gamma-Glu-L-Lys-D-Ala-D-Ala)-diphospho-undecaprenol + UDP-N-acetyl-alpha-D-glucosamine <=> Undecaprenyl-diphospho-N-acetylmuramoyl-(N-acetylglucosamine)-L-alanyl-gamma-D-glutamyl-L-lysyl-D-alanyl-D-alanine + UDP (R05662, EC 2.4.1.227). Catalysed by UDP-N-acetylglucosamine--N-acetylmuramyl-(pentapeptide) pyrophosphoryl-undecaprenol N-acetylglucosamine transferase: murG.
* XTP <=> Xanthosine 5'-phosphate. XTP + H2O <=> Xanthosine 5'-phosphate + Diphosphate (R02720, EC 3.6.1.66). Catalysed by XTP/dITP diphosphohydrolase: rdgB.
* Pantetheine <=> Pantetheine 4'-phosphate. ATP + Pantetheine <=> ADP + Pantetheine 4'-phosphate (R02971, EC 2.7.1.33). Catalysed by type III pantothenate kinase: HNQ25_04810.
* UDP-N-acetylmuramoyl-L-alanine <=> UDP-N-acetylmuramate. ATP + UDP-N-acetylmuramate + L-Alanine <=> ADP + Orthophosphate + UDP-N-acetylmuramoyl-L-alanine (R03193, EC 6.3.2.8). Catalysed by UDP-N-acetylmuramate--alanine ligase: murC (HNQ25_19635).
* 4-Trimethylammoniobutanal <=> 4-Trimethylammoniobutanoate. 4-Trimethylammoniobutanal + NAD+ + H2O <=> 4-Trimethylammoniobutanoate + NADH + H+ (R03283, EC 1.2.1.3). Catalysed by aldehyde dehydrogenase (NAD+): HNQ25_03085, HNQ25_11290.
* 2-Carboxy-2,5-dihydro-5-oxofuran-2-acetate <=> 3-Carboxy-cis,cis-muconate (R03307, EC 5.5.1.2). Catalysed by 3-carboxy-cis,cis-muconate cycloisomerase: HNQ25_05335.
* 3-Carboxy-cis,cis-muconate <=> 3,4-Dihydroxybenzoate. 3,4-Dihydroxybenzoate + Oxygen <=> 3-Carboxy-cis,cis-muconate (R01631, EC 1.13.11.3). Catalysed by protocatechuate 3,4-dioxygenase, alpha subunit: pcaG (HNQ25_05300); protocatechuate 3,4-dioxygenase, beta subunit: pcaH (HNQ25_05295).
* 2-Carboxy-2,5-dihydro-5-oxofuran-2-acetate <=> 2-Oxo-2,3-dihydrofuran-5-acetate. 2-Carboxy-2,5-dihydro-5-oxofuran-2-acetate <=> 2-Oxo-2,3-dihydrofuran-5-acetate + CO2 (R03470, EC 4.1.1.44). Catalysed by 4-carboxymuconolactone decarboxylase: pcaC (HNQ25_05345), HNQ25_20000.
* 3'-AMP <=> Adenosine. 3'-AMP + H2O <=> Adenosine + Orthophosphate (R01562, EC 3.1.3.6). Catalysed by 5'/3'-nucleotidase: surE.
* 3'-UMP <=> Uridine. 3'-UMP + H2O <=> Uridine + Orthophosphate (R01877, EC 3.1.3.6). Catalysed by 5'/3'-nucleotidase: surE.
* Cyanate <=> Carbamate. Cyanate + H+ + HCO3- <=> CO2 + Carbamate (R03546, EC 4.2.1.104). Catalysed by cyanate lyase: cynS (HNQ25_21740).
* Carbamate <=> Carbamoyl phosphate. ATP + Carbamate <=> ADP + Carbamoyl phosphate (R01395, EC 2.7.2.2, 6.3.5.5). Catalysed by carbamate kinase: arcC; carbamoyl-phosphate synthase large subunit: carB; carbamoyl-phosphate synthase small subunit: carA.
* Hydrogen selenide <=> Selenophosphoric acid. ATP + Hydrogen selenide + H2O <=> AMP + Selenophosphoric acid + Orthophosphate (R03595, EC 2.7.9.3). Catalysed by selenide, water dikinase: selD (HNQ25_08685).
* Glutaminyl-tRNA <=> L-Glutamine. ATP + L-Glutamine + tRNA(Gln) <=> AMP + Diphosphate + Glutaminyl-tRNA (R03652, EC 6.1.1.18). Catalysed by glutaminyl-tRNA synthetase: HNQ25_14010.
* Phylloquinone <=> Phylloquinol. Phylloquinone + NADH + H+ <=> Phylloquinol + NAD+ (R03816, EC 1.6.5.2). Catalysed by NAD(P)H dehydrogenase (quinone): HNQ25_15835; NAD(P)H dehydrogenase (quinone): wrbA.
* Glutaminyl-tRNA <=> L-Glutamyl-tRNA(Gln). Glutaminyl-tRNA + L-Glutamate + Orthophosphate + ADP <=> L-Glutamyl-tRNA(Gln) + L-Glutamine + ATP + H2O (R03905, EC 6.3.5.7). Catalysed by aspartyl-tRNA(Asn)/glutamyl-tRNA(Gln) amidotransferase subunit A: gatA (HNQ25_19980); aspartyl-tRNA(Asn)/glutamyl-tRNA(Gln) amidotransferase subunit B: gatB (HNQ25_19985); aspartyl-tRNA(Asn)/glutamyl-tRNA(Gln) amidotransferase subunit C: gatC (HNQ25_19975).
* 3'-CMP <=> Cytidine. 3'-CMP + H2O <=> Cytidine + Orthophosphate (R02370, EC 3.1.3.6). Catalysed by 5'/3'-nucleotidase: surE.
* 2-Hydroxyglutarate <=> 2-Hydroxyglutaryl-CoA. Acetyl-CoA + 2-Hydroxyglutarate <=> Acetate + 2-Hydroxyglutaryl-CoA (R04000, EC 2.8.3.12). Catalysed by glutaconate CoA-transferase, subunit A: HNQ25_05320; glutaconate CoA-transferase, subunit B: HNQ25_05325.
* 3-Hydroxyisovaleryl-CoA <=> 3-Methylcrotonyl-CoA. 3-Hydroxyisovaleryl-CoA <=> 3-Methylcrotonyl-CoA + H2O (R04137, EC 4.2.1.17). Catalysed by 3-hydroxyacyl-CoA dehydrogenase / enoyl-CoA hydratase / 3-hydroxybutyryl-CoA epimerase: HNQ25_14100; 3-hydroxyacyl-CoA dehydrogenase / enoyl-CoA hydratase / 3-hydroxybutyryl-CoA epimerase / enoyl-CoA isomerase: fadB.
* 2-Aminoethylphosphonate <=> Phosphonoacetaldehyde. 2-Aminoethylphosphonate + Pyruvate <=> Phosphonoacetaldehyde + L-Alanine (R04152, EC 2.6.1.37). Catalysed by 2-aminoethylphosphonate-pyruvate transaminase: HNQ25_05490.
* (2S,3S)-3-Hydroxy-2-methylbutanoyl-CoA <=> 2-Methylacetoacetyl-CoA. (2S,3S)-3-Hydroxy-2-methylbutanoyl-CoA + NAD+ <=> 2-Methylacetoacetyl-CoA + NADH + H+ (R04203, EC 1.1.1.35). Catalysed by 3-hydroxyacyl-CoA dehydrogenase / enoyl-CoA hydratase / 3-hydroxybutyryl-CoA epimerase: HNQ25_14100; 3-hydroxyacyl-CoA dehydrogenase / enoyl-CoA hydratase / 3-hydroxybutyryl-CoA epimerase / enoyl-CoA isomerase: fadB.
* (2S,3S)-3-Hydroxy-2-methylbutanoyl-CoA <=> 2-Methylbut-2-enoyl-CoA. (2S,3S)-3-Hydroxy-2-methylbutanoyl-CoA <=> 2-Methylbut-2-enoyl-CoA + H2O (R04204, EC 4.2.1.17). Catalysed by 3-hydroxyacyl-CoA dehydrogenase / enoyl-CoA hydratase / 3-hydroxybutyryl-CoA epimerase: HNQ25_14100; 3-hydroxyacyl-CoA dehydrogenase / enoyl-CoA hydratase / 3-hydroxybutyryl-CoA epimerase / enoyl-CoA isomerase: fadB.
* 2-Methylbut-2-enoyl-CoA <=> (S)-2-Methylbutanoyl-CoA. (S)-2-Methylbutanoyl-CoA + Acceptor <=> 2-Methylbut-2-enoyl-CoA + Reduced acceptor (R03172, EC 1.3.8.1, 1.3.8.7). Catalysed by butyryl-CoA dehydrogenase: HNQ25_11885; acyl-CoA dehydrogenase: HNQ25_09080, HNQ25_13710, HNQ25_14335, HNQ25_21360.
* 5-Hydroxyindoleacetaldehyde <=> 5-Hydroxyindoleacetate. 5-Hydroxyindoleacetaldehyde + NAD+ + H2O <=> 5-Hydroxyindoleacetate + H+ + NADH (R04903, EC 1.2.1.3). Catalysed by aldehyde dehydrogenase (NAD+): HNQ25_03085, HNQ25_11290.
* Selenohomocysteine <=> L-Selenomethionine. Selenohomocysteine + 5-Methyltetrahydropteroyltri-L-glutamate <=> L-Selenomethionine + Tetrahydropteroyltri-L-glutamate (R09365, EC 2.1.1.13, 2.1.1.14). Catalysed by 5-methyltetrahydrofolate--homocysteine methyltransferase: metH; 5-methyltetrahydropteroyltriglutamate--homocysteine methyltransferase: metE.
* L-Selenomethionine <=> Selenomethionyl-tRNA(Met). ATP + L-Selenomethionine + tRNA(Met) <=> AMP + Diphosphate + Selenomethionyl-tRNA(Met) (R04773, EC 6.1.1.10). Catalysed by methionyl-tRNA synthetase: metG (HNQ25_17430).
* Guanosine 3'-phosphate <=> Guanosine. Guanosine 3'-phosphate + H2O <=> Guanosine + Orthophosphate (R02148, EC 3.1.3.6). Catalysed by 5'/3'-nucleotidase: surE.
* Ethanol <=> Acetaldehyde. Ethanol + 2 Ferricytochrome c <=> 2 Ferrocytochrome c + Acetaldehyde + 2 H+ (R05198, EC 1.1.2.8). Catalysed by alcohol dehydrogenase (cytochrome c): HNQ25_11420, HNQ25_11455.
* trans-3-Chloroacrylic acid <=> trans-3-Chloroallyl aldehyde. trans-3-Chloroallyl aldehyde + H2O <=> trans-3-Chloroacrylic acid + 2 H+ (R05237, EC 1.2.1.3). Catalysed by aldehyde dehydrogenase (NAD+): HNQ25_03085, HNQ25_11290.
* trans-3-Chloroallyl aldehyde <=> trans-3-Chloro-2-propene-1-ol. trans-3-Chloro-2-propene-1-ol + NAD+ <=> trans-3-Chloroallyl aldehyde + NADH + H+ (R05233, EC 1.1.1.1). Catalysed by S-(hydroxymethyl)glutathione dehydrogenase / alcohol dehydrogenase: HNQ25_09535; alcohol dehydrogenase, propanol-preferring: adhP.
* cis-3-Chloroacrylic acid <=> cis-3-Chloroallyl aldehyde. cis-3-Chloroallyl aldehyde + H2O <=> cis-3-Chloroacrylic acid + 2 H+ (R05238, EC 1.2.1.3). Catalysed by aldehyde dehydrogenase (NAD+): HNQ25_03085, HNQ25_11290.
* cis-3-Chloroallyl aldehyde <=> cis-3-Chloro-2-propene-1-ol. cis-3-Chloro-2-propene-1-ol + NAD+ <=> cis-3-Chloroallyl aldehyde + NADH + H+ (R05234, EC 1.1.1.1). Catalysed by S-(hydroxymethyl)glutathione dehydrogenase / alcohol dehydrogenase: HNQ25_09535; alcohol dehydrogenase, propanol-preferring: adhP.
* Chloroacetic acid <=> Chloroacetaldehyde. Chloroacetaldehyde + NAD+ + H2O <=> Chloroacetic acid + NADH + H+ (R05286, EC 1.2.1.3). Catalysed by aldehyde dehydrogenase (NAD+): HNQ25_03085, HNQ25_11290.
* Chloroacetaldehyde <=> 2-Chloroethanol. 2-Chloroethanol + 2 Ferricytochrome c <=> Chloroacetaldehyde + 2 Ferrocytochrome c + 2 H+ (R05285, EC 1.1.2.8). Catalysed by alcohol dehydrogenase (cytochrome c): HNQ25_11420, HNQ25_11455.
* Chloroacetic acid <=> Glycolate. Chloroacetic acid + H2O <=> Glycolate + Hydrochloric acid (R05287, EC 3.8.1.3). Catalysed by haloacetate dehalogenase: HNQ25_06110.
* D-Galactarate <=> 5-Dehydro-4-deoxy-D-glucarate. D-Galactarate <=> 5-Dehydro-4-deoxy-D-glucarate + H2O (R05608, EC 4.2.1.42). Catalysed by galactarate dehydratase: garD (HNQ25_18420); L-talarate/galactarate dehydratase: HNQ25_18460, HNQ25_18470.
* Cobalt-precorrin 3 <=> Cobalt-precorrin 4. Cobalt-precorrin 3 + S-Adenosyl-L-methionine <=> Cobalt-precorrin 4 + S-Adenosyl-L-homocysteine (R05809, EC 2.1.1.131). Catalysed by cobalt-precorrin 5A hydrolase / cobalt-factor III methyltransferase / precorrin-3B C17-methyltransferase: cobJ.
* L-Allothreonine <=> Glycine. L-Allothreonine <=> Glycine + Acetaldehyde (R06171, EC 4.1.2.48). Catalysed by threonine aldolase: HNQ25_03985, ltaE.
* Linamarin <=> Acetone cyanohydrin. Linamarin + H2O <=> Acetone cyanohydrin + beta-D-Glucose (R10040, EC 3.2.1.21). Catalysed by beta-glucosidase: bglX.
* (S)-2-Aminobutanoate <=> 2-Oxobutanoate. (S)-2-Aminobutanoate + 2-Oxoglutarate <=> 2-Oxobutanoate + L-Glutamate (R10991, EC 2.6.1.42). Catalysed by branched-chain amino acid aminotransferase: HNQ25_21465.
* (S)-2-Aminobutanoate <=> gamma-L-Glutamyl-L-2-aminobutyrate. ATP + L-Glutamate + (S)-2-Aminobutanoate <=> ADP + Orthophosphate + gamma-L-Glutamyl-L-2-aminobutyrate (R10993, EC 6.3.2.2). Catalysed by glutamate---cysteine ligase: HNQ25_22590.
* gamma-L-Glutamyl-L-2-aminobutyrate <=> Ophthalmate. ATP + gamma-L-Glutamyl-L-2-aminobutyrate + Glycine <=> ADP + Orthophosphate + Ophthalmate (R10994, EC 6.3.2.3). Catalysed by glutathione synthase: gshB.
* Oxamate <=> Oxalate. Oxamate + H2O <=> Oxalate + Ammonia (R11617, EC 3.5.1.126). Catalysed by oxamate amidohydrolase: HNQ25_05285.
* H. pylori KDO2-lipid IVA <=> Stearoyl-KDO2-lipid IVA. Octadecanoyl-[acyl-carrier protein] + H. pylori KDO2-lipid IVA <=> Stearoyl-KDO2-lipid IVA + Acyl-carrier protein (R12193, EC 2.3.1.-). Catalysed by Kdo2-lipid IVA lauroyltransferase/acyltransferase: HNQ25_01290, HNQ25_18345.
* Acyl-[acyl-carrier protein] <=> Acyl phosphate. Acyl-[acyl-carrier protein] + Orthophosphate <=> Acyl phosphate + Acyl-carrier protein (R12240, EC 2.3.1.274). Catalysed by phosphate acyltransferase: plsX (HNQ25_16305).
* Daidzin <=> Daidzein. Daidzin + H2O <=> Daidzein + beta-D-Glucose (R13051, EC 3.2.1.21). Catalysed by beta-glucosidase: bglX.
* Acyl-[acyl-carrier protein] + Malonyl-[acyl-carrier protein] <=> 3-Oxoacyl-[acyl-carrier protein] + CO2 + Acyl-carrier protein (R02768, EC 2.3.1.179, 2.3.1.41). Catalysed by 3-oxoacyl-[acyl-carrier-protein] synthase I: fabB, HNQ25_21645, HNQ25_21700; 3-oxoacyl-[acyl-carrier-protein] synthase II: fabF, HNQ25_21660.

[Other genes on the map]
* ccoN (HNQ25_09210): cytochrome-c oxidase, cbb3-type subunit I [K00404; EC 7.1.1.9]
* ccoN (HNQ25_14145): cytochrome-c oxidase, cbb3-type subunit I [K00404; EC 7.1.1.9]
* ccoN (HNQ25_14165): cytochrome-c oxidase, cbb3-type subunit I [K00404; EC 7.1.1.9]
* ccoO (HNQ25_14150): cytochrome-c oxidase, cbb3-type subunit II [K00405]
* ccoO (HNQ25_14170): cytochrome-c oxidase, cbb3-type subunit II [K00405]
* ccoP (HNQ25_14160): cytochrome-c oxidase, cbb3-type subunit III [K00406]
* ccoP (HNQ25_14180): cytochrome-c oxidase, cbb3-type subunit III [K00406]
* HNQ25_14155: CcoQ/FixQ family Cbb3-type cytochrome c oxidase assembly chaperone [K00407]
* HNQ25_14175: cbb3-type cytochrome c oxidase subunit 3 [K00407]
* petA (HNQ25_19740): ubiquinol-cytochrome c reductase iron-sulfur subunit [K00411; EC 7.1.1.8]
* HNQ25_19735: cytochrome bc complex cytochrome b subunit [K00412]
* HNQ25_19730: cytochrome c1 [K00413]
* cydX (HNQ25_11140): cytochrome bd-I oxidase subunit CydX [K00424; EC 7.1.1.7]
* HNQ25_03215: fatty acid desaturase [K00507; EC 1.14.19.1]
* atpB (HNQ25_01580): F0F1 ATP synthase subunit A [K02108]
* HNQ25_01590: F0F1 ATP synthase subunit B [K02109]
* atpE (HNQ25_01585): F0F1 ATP synthase subunit C [K02110]
* atpA (HNQ25_01600): F0F1 ATP synthase subunit alpha [K02111; EC 7.1.2.2, 7.2.2.1]
* atpD (HNQ25_01610): F0F1 ATP synthase subunit beta [K02112; EC 7.1.2.2, 7.2.2.1]
* HNQ25_01595: F0F1 ATP synthase subunit delta [K02113]
* HNQ25_01615: F0F1 ATP synthase subunit epsilon [K02114]
* atpG (HNQ25_01605): F0F1 ATP synthase subunit gamma [K02115]
* HNQ25_00840: cytochrome c oxidase assembly protein [K02258]
* ctaD (HNQ25_00845): cytochrome c oxidase subunit I [K02274; EC 7.1.1.9]
* coxB (HNQ25_00850): cytochrome c oxidase subunit II [K02275; EC 7.1.1.9]
* coxB (HNQ25_12925): cytochrome c oxidase subunit II [K02275; EC 7.1.1.9]
* HNQ25_00835: cytochrome c oxidase subunit 3 [K02276; EC 7.1.1.9]
* cyoC (HNQ25_16845): cytochrome o ubiquinol oxidase subunit III [K02299]
* cyoD (HNQ25_16840): cytochrome o ubiquinol oxidase subunit IV [K02300]
* rfaC (HNQ25_21455): lipopolysaccharide heptosyltransferase RfaC [K02841; EC 2.4.99.23]
* waaF (HNQ25_21460): lipopolysaccharide heptosyltransferase II [K02843; EC 2.4.99.24]
* HNQ25_21450: glycosyltransferase family 4 protein [K02844; EC 2.4.1.-]
* HNQ25_21390: O-antigen ligase family protein [K02847; EC 2.4.99.26]
* rfaP (HNQ25_21445): lipopolysaccharide core heptose(I) kinase RfaP [K02848; EC 2.7.1.235]
* HNQ25_19670: penicillin-binding protein 2 [K03587; EC 3.4.16.4]
* mtgA (HNQ25_03820): monofunctional biosynthetic peptidoglycan transglycosylase [K03814; EC 2.4.99.28]
* HNQ25_12995: FAD-dependent oxidoreductase [K03885; EC 1.6.5.9]
* HNQ25_16190: NAD(P)/FAD-dependent oxidoreductase [K03885; EC 1.6.5.9]
* HNQ25_20385: NAD(P)/FAD-dependent oxidoreductase [K03885; EC 1.6.5.9]
* mrcB (HNQ25_06855): penicillin-binding protein 1B [K05365; EC 2.4.99.28, 3.4.16.4]
* HNQ25_21815: penicillin-binding protein 1A [K05366; EC 2.4.99.28, 3.4.16.4]
* pbpC (HNQ25_20590): peptidoglycan glycosyltransferase PbpC [K05367; EC 2.4.99.28]
* mrdA (HNQ25_05630): penicillin-binding protein 2 [K05515; EC 3.4.16.4]
* HNQ25_05650: D-alanyl-D-alanine carboxypeptidase [K07258; EC 3.4.16.4]
* dacB (HNQ25_09635): D-alanyl-D-alanine carboxypeptidase/D-alanyl-D-alanine-endopeptidase [K07259; EC 3.4.16.4, 3.4.21.-]
* ctaD (HNQ25_12920): cytochrome c oxidase subunit I [K15408; EC 7.1.1.9]
* HNQ25_09235: AGE family epimerase/isomerase [K18479; EC 5.3.1.31]
* HNQ25_21000: fatty acid desaturase [K22769; EC 1.14.19.-]
* HNQ25_21005: ferredoxin reductase [K22770]
* HNQ25_03490: fumarylacetoacetate hydrolase family protein [K29029; EC 5.3.2.2]

Name of this pathway: Metabolic pathways - Pseudomonas sediminis
KEGG pathway psej01100

[Modules complete in this genome]
* Valine/isoleucine biosynthesis, pyruvate => valine / 2-oxobutanoate => isoleucine (M00019)
* Serine biosynthesis, glycerate-3P => serine (M00020)
* Cysteine biosynthesis, serine => cysteine (M00021)
* Shikimate pathway, phosphoenolpyruvate + erythrose-4P => chorismate (M00022)
* Tryptophan biosynthesis, chorismate => tryptophan (M00023)
* Phenylalanine biosynthesis, chorismate => phenylpyruvate => phenylalanine (M00024)
* Riboflavin biosynthesis, plants and bacteria, GTP => riboflavin/FMN/FAD (M00125)
* Histidine biosynthesis, PRPP => histidine (M00026)
* De novo purine biosynthesis, PRPP + glutamine => IMP (M00048)
* Adenine ribonucleotide biosynthesis, IMP => ADP,ATP (M00049)
* Guanine ribonucleotide biosynthesis, IMP => GDP,GTP (M00050)
* Pyrimidine ribonucleotide biosynthesis, UMP => UDP/UTP,CDP/CTP (M00052)
* Cytochrome c oxidase, cbb3-type (M00156)
* Deoxyribonucleotide biosynthesis, ADP/GDP/CDP/UDP => dATP/dGTP/dCTP/dUTP (M00053)
* Tyrosine biosynthesis, chorismate => arogenate => tyrosine (M00040)
* beta-Oxidation, acyl-CoA synthesis (M00086)
* CMP-KDO biosynthesis, ribulose-5P => CMP-KDO (M00063)
* Cytochrome bd ubiquinol oxidase (M00153)
* Tyrosine degradation, tyrosine => homogentisate (M00044)
* Histidine degradation, histidine => N-formiminoglutamate => glutamate (M00045)
* NADH:quinone oxidoreductase, prokaryotes (M00144)
* Succinate dehydrogenase, prokaryotes (M00149)
* Citrate cycle, first carbon oxidation, oxaloacetate => 2-oxoglutarate (M00010)
* Citrate cycle, second carbon oxidation, 2-oxoglutarate => oxaloacetate (M00011)
* Glycolysis, core module involving three-carbon compounds (M00002)
* Gluconeogenesis, oxaloacetate => fructose-6P (M00003)
* PRPP biosynthesis, ribose-5P => PRPP (M00005)
* NAD biosynthesis, aspartate => quinolinate => NAD (M00115)
* Ubiquinone biosynthesis, prokaryotes, chorismate (+ polyprenyl-PP) => ubiquinol (M00117)
* Glutathione biosynthesis, glutamate => glutathione (M00118)
* Pentose phosphate pathway, non-oxidative phase, fructose-6P => ribose-5P (M00007)
* Entner-Doudoroff pathway, glucose-6P => glyceraldehyde-3P + pyruvate (M00008)
* Citrate cycle (TCA cycle, Krebs cycle) (M00009)
* Proline biosynthesis, glutamate => proline (M00015)
* Lysine biosynthesis, succinyl-DAP pathway, aspartate => lysine (M00016)
* Threonine biosynthesis, aspartate => homoserine => threonine (M00018)
* Coenzyme A biosynthesis, pantothenate => CoA (M00120)
* Heme biosynthesis, plants and bacteria, glutamate => heme (M00121)
* Cobalamin biosynthesis, cobyrinate a,c-diamide => cobalamin (M00122)
* Biotin biosynthesis, pimeloyl-ACP/CoA => biotin (M00123)
* Pyridoxal phosphate biosynthesis, erythrose-4P => pyridoxal-P (M00124)
* Assimilatory sulfate reduction, sulfate => H2S (M00176)
* Cytochrome bc1 complex respiratory unit (M00151)
* Cytochrome c oxidase, prokaryotes (M00155)
* UDP-Glc biosynthesis, Glc => UDP-Glc (M00549)
* Betaine biosynthesis, choline => betaine (M00555)
* Glycine cleavage system (M00621)
* Cytochrome o ubiquinol oxidase (M00417)
* Assimilatory nitrate reduction, nitrate => ammonia (M00531)
* Isoleucine biosynthesis, threonine => 2-oxobutanoate => isoleucine (M00570)
* Pimeloyl-ACP biosynthesis, BioC-BioH pathway, malonyl-ACP => pimeloyl-ACP (M00572)
* F-type ATPase, prokaryotes and chloroplasts (M00157)
* Phosphate acetyltransferase-acetate kinase pathway, acetyl-CoA => acetate (M00579)
* Leucine biosynthesis, 2-oxoisovalerate => 2-oxoisocaproate (M00432)
* Fatty acid biosynthesis, initiation (M00082)
* Fatty acid biosynthesis, elongation (M00083)
* Pyruvate oxidation, pyruvate => acetyl-CoA (M00307)
* beta-Oxidation (M00087)
* Phosphatidylethanolamine (PE) biosynthesis, PA => PS => PE (M00093)
* Arginine biosynthesis, ornithine => arginine (M00844)
* Siroheme biosynthesis, glutamyl-tRNA => siroheme (M00846)
* dTDP-L-Rha biosynthesis, Glc-1P => dTDP-L-Rha (M00793)
* Arginine succinyltransferase pathway, arginine => glutamate (M00879)
* Lipoic acid biosynthesis, plants and bacteria, octanoyl-ACP => dihydrolipoyl-E2/H (M00881)
* Molybdenum cofactor biosynthesis, GTP => molybdenum cofactor (M00880)
* Pyrimidine deoxyribonucleotide biosynthesis, UDP => dTTP (M00938)
* Betaine degradation, bacteria, betaine => pyruvate (M00975)
* Proline degradation, proline => glutamate (M00970)
* Guanine ribonucleotide degradation, GMP => Urate (M00959)
* UDP-GlcNAc biosynthesis, prokaryotes, Fru-6P => UDP-GlcNAc (M00909)
* Adenine ribonucleotide degradation, AMP => Urate (M00958)
* Ectoine degradation, ectoine => aspartate (M00919)
* UDP-MurNAc biosynthesis, Fru-6P => UDP-MurNAc (M00995)
* PreQ1 biosynthesis, GTP => 7-Aminomethyl-7-deazaguanine (M00988)
* UDP-QuiNAc biosynthesis, UDP-GlcNAc => UDP-QuiNAc (M01009)
* UDP-MurNAc biosynthesis, anhMurNAc => UDP-MurNAc (M00996)
* Methylcitrate cycle (M00982)
* GDP-Man biosynthesis, Fru-6P => GDP-Man (M01000)

[Related pathways]
* Glycolysis / Gluconeogenesis; Citrate cycle (TCA cycle); Pentose phosphate pathway; Pentose and glucuronate interconversions; Fructose and mannose metabolism; Galactose metabolism; Ascorbate and aldarate metabolism; Fatty acid biosynthesis; Fatty acid degradation; Ubiquinone and other terpenoid-quinone biosynthesis; Oxidative phosphorylation; Arginine biosynthesis; Purine metabolism; Pyrimidine metabolism; Alanine, aspartate and glutamate metabolism; Glycine, serine and threonine metabolism; Monobactam biosynthesis; Cysteine and methionine metabolism; Valine, leucine and isoleucine degradation; Valine, leucine and isoleucine biosynthesis; Lysine biosynthesis; Lysine degradation; Arginine and proline metabolism; Carbapenem biosynthesis; Histidine metabolism; Tyrosine metabolism; Phenylalanine metabolism; Benzoate degradation; Tryptophan metabolism; Phenylalanine, tyrosine and tryptophan biosynthesis; Novobiocin biosynthesis; beta-Alanine metabolism; Taurine and hypotaurine metabolism; Phosphonate and phosphinate metabolism; Selenocompound metabolism; Cyanoamino acid metabolism; D-Amino acid metabolism; Glutathione metabolism; Starch and sucrose metabolism; Amino sugar and nucleotide sugar metabolism; Streptomycin biosynthesis; Polyketide sugar unit biosynthesis; Acarbose and validamycin biosynthesis; Lipopolysaccharide biosynthesis; O-Antigen nucleotide sugar biosynthesis; Exopolysaccharide biosynthesis; Peptidoglycan biosynthesis; Teichoic acid biosynthesis; Glycerolipid metabolism; Inositol phosphate metabolism; Glycerophospholipid metabolism; Ether lipid metabolism; alpha-Linolenic acid metabolism; Pyruvate metabolism; Chloroalkane and chloroalkene degradation; Naphthalene degradation; Aminobenzoate degradation; Glyoxylate and dicarboxylate metabolism; Nitrotoluene degradation; Propanoate metabolism; Styrene degradation; Butanoate metabolism; C5-Branched dibasic acid metabolism; One carbon pool by folate; Methane metabolism; Carbon fixation by Calvin cycle; Other carbon fixation pathways; Thiamine metabolism; Riboflavin metabolism; Vitamin B6 metabolism; Nicotinate and nicotinamide metabolism; Pantothenate and CoA biosynthesis; Biotin metabolism; Lipoic acid metabolism; Folate biosynthesis; Atrazine degradation; Porphyrin metabolism; Terpenoid backbone biosynthesis; Limonene degradation; Pinene, camphor and geraniol degradation; Nitrogen metabolism; Sulfur metabolism; Caprolactam degradation; Degradation of flavonoids; Biosynthesis of various plant secondary metabolites; Biosynthesis of unsaturated fatty acids; Biosynthesis of siderophore group nonribosomal peptides
